A KEGG organism pathway
Organism: Marinobacter sp. CP1 (Prokaryotes > Bacteria > other Gammaproteobacteria > Marinobacter)
Projected from a reference pathway through KEGG orthologs, so not all of it need apply to this organism.
Only part of this genome's gene assignments is listed here.

## Interactions and regulation (reference wiring, genes placed by orthology)
* beta-Lactam antibiotics inhibits ACP86_13470 [mrcA], ACP86_14435 [mrdA], ACP86_14210 [ftsI] and the complex of ACP86_06840 [acrB] group (ACP86_06840 [acrB], ACP86_09060 [acrB], ACP86_15745 [acrB], ACP86_19920 [acrB]) + ACP86_06835 [acrA] group (ACP86_06835 [acrA], ACP86_09065 [acrA], ACP86_10105 [acrA], ACP86_19915 [acrA]) + ACP86_13370 [tolC]/ACP86_19925 [oprM].
* beta-Lactam antibiotics indirectly activates ACP86_02010 [ampG].

## Genes
* ACP86_06835: hemolysin D [K03585]
* ACP86_09065: RND transporter [K03585]
* ACP86_10105: RND transporter [K03585]
* ACP86_19915: hemolysin D [K03585]
* ACP86_14210: cell division protein [K03587; EC 3.4.16.4]
* ACP86_13470: peptidase [K05366; EC 2.4.99.28, 3.4.16.4]
* ACP86_14435: penicillin-binding protein 2 [K05515; EC 3.4.16.4]
* ACP86_02010: MFS transporter [K08218]
* ACP86_13370: membrane protein [K12340]
* ACP86_06840: acriflavine resistance protein B [K18138]
* ACP86_09060: multidrug transporter AcrB [K18138]
* ACP86_15745: transporter [K18138]
* ACP86_19920: multidrug transporter [K18138]
* ACP86_19925: RND transporter [K18139]

This pathway is beta-Lactam resistance - Marinobacter sp. CP1.
KEGG pathway mari01501
Class: Human Diseases > Drug resistance: antimicrobial
